One subsystem of blankName (saracardoso/Metabolic_Models), a genome-scale metabolic model of Homo sapiens: 8 reactions and 7 genes.

1. MAR03027
   L-carnitine [cytosol] + malonyl-carnitin [peroxisome] -> L-carnitine [peroxisome] + malonyl-carnitin [cytosol]
   Evidence: PMID 14598172, 18406340, 6361812, 8132483, 1735445, 1988962, 2351134, 2355017, 7892212 Closed in the default model.

2. MAR03029
   L-carnitine [cytosol] + O-acetylcarnitine [peroxisome] <-> L-carnitine [peroxisome] + O-acetylcarnitine [cytosol]
   Genes: CRAT
   Evidence: PMID 14598172, 1735445, 18406340, 1988962, 2351134, 2355017, 6361812, 7892212, 8132483

3. MAR03030, EC 2.3.1.7
   CoA + O-acetylcarnitine <-> acetyl-CoA + L-carnitine  (peroxisome)
   Genes: CRAT
   Evidence: PMID 2351134, 12562770, 14598172, 2351134, 6361812, 8132483

4. MAR03033
   L-carnitine [cytosol] + L-octanoylcarnitine [peroxisome] <-> L-carnitine [peroxisome] + L-octanoylcarnitine [cytosol]
   Genes: SLC25A20 or SLC25A29
   Evidence: PMID 14598172, 18406340, 6361812, 8132483, 1735445, 1988962, 2351134, 2355017, 7892212

5. MAR03034, EC 2.3.1.137
   CoA + L-octanoylcarnitine <-> L-carnitine + octanoyl-CoA  (peroxisome)
   Genes: CROT
   Evidence: PMID 1735445, 1988962, 2355017, 6361812, 7892212

6. MAR03037, EC 2.3.1.137
   CoA + O-propanoylcarnitine <-> L-carnitine + propanoyl-CoA  (peroxisome)
   Genes: CRAT
   Evidence: PMID 2351134, 12562770

7. MAR03028, EC 2.3.1.21
   CoA + malonyl-carnitin -> L-carnitine + malonyl-CoA  (peroxisome)
   Genes: CPT1A or CPT1C or CPT1B
   Evidence: PMID 1735445, 1988962, 2355017, 6361812, 7892212 Closed in the default model.

8. MAR03035
   L-carnitine [cytosol] + O-propanoylcarnitine [peroxisome] -> L-carnitine [peroxisome] + O-propanoylcarnitine [cytosol]
   Genes: SLC25A20 or SLC25A29 Closed in the default model.

Genes: CPT1A, CPT1C, CPT1B, CRAT, SLC25A20, SLC25A29, CROT

Subsystem: Carnitine shuttle (peroxisomal)